One subsystem of iCN718 strain model 470.2912, a genome-scale metabolic model of Acinetobacter baumannii strain 470.2912: 9 reactions and 10 genes.

- Isocitrate ⇌ Glyoxylate + Succinate in the cytosol. Isocitrate lyase (EC 4.1.3.1), encoded by ABAYE2783.
- Acetyl-CoA + Glyoxylate + H2O → CoA + H+ + L-Malate in the cytosol. Malate synthase (EC 2.3.3.9), encoded by ABAYE2053.
- Formate + NAD+ → CO2 + NADH in the cytosol. Formate dehydrogenase (EC 1.2.1.2), encoded by ABAYE0850.
- Glycolaldehyde + H2O + NAD+ → Glycolate C2H3O3 + 2 H+ + NADH in the cytosol. Glycolaldehyde dehydrogenase (EC 1.2.1.21), no gene assigned.
- 2-Phosphoglycolate + H2O → Glycolate C2H3O3 + Phosphate in the cytosol. Phosphoglycolate phosphatase (EC 3.1.3.18), encoded by ABAYE0081 or ABAYE2988 or ABAYE3373 or ABAYE3498 or ABAYE3835.
- 2-Hydroxy-3-oxopropanoate + H+ + NADH ⇌ (R)-Glycerate + NAD+ in the cytosol. Tartronate semialdehyde reductase (EC 1.1.1, 1.1.1.60), encoded by ABAYE1786.
- 2-Hydroxy-3-oxopropanoate + H+ + NADPH ⇌ (R)-Glycerate + NADP+ in the cytosol. Tartronate semialdehyde reductase (NADP), encoded by ABAYE1786.
- NAD+ + L-tartrate ⇌ H+ + NADH + Oxaloglycolate C4H2O6 in the cytosol. Tartrate dehydrogenase (EC 1.1.1.93), encoded by ABAYE2964.
- NAD+ + Meso Tartaric acid C4H4O6 ⇌ H+ + NADH + Oxaloglycolate C4H2O6 in the cytosol. Tartrate dehydrogenase (EC 1.1.1.93), encoded by ABAYE2964.

Genes: ABAYE2053, ABAYE2783, ABAYE0850, ABAYE0081, ABAYE2988, ABAYE3373, ABAYE3498, ABAYE3835, ABAYE1786, ABAYE2964

Subsystem: Glyoxylate and dicarboxylate metabolism